One subsystem of CLaspsy62_BM7 (cristalzucsd/Liberibacter), a genome-scale metabolic model of an organism or community that the file does not name: 46 reactions and 5 genes.

1. Glycerol-3-phosphate acyltransferase (C12:0), EC 2.3.1.15
   Dodecanoyl-ACP (n-C12:0ACP) + Glycerol 3-phosphate → Acyl carrier protein + 1-dodecanoyl-sn-glycerol 3-phosphate  (unknownCompartment1)
   Genes: VBICanLib130745_0719

2. 1-tetradecanoyl-sn-glycerol 3-phosphate O-acyltransferase (n-C12:0), EC 2.3.1.51
   Dodecanoyl-ACP (n-C12:0ACP) + 1-dodecanoyl-sn-glycerol 3-phosphate → Acyl carrier protein + 1,2-didodecanoyl-sn-glycerol 3-phosphate  (unknownCompartment1)
   Genes: VBICanLib130745_0669

3. CDP-diacylglycerol synthetase (n-C12:0), EC 2.7.7.41
   H+ + 1,2-didodecanoyl-sn-glycerol 3-phosphate + CTP → Diphosphate + CDP-1,2-didodecanoylglycerol  (unknownCompartment1)
   Genes: VBICanLib130745_0467

4. Phosphatidylglycerol synthase (n-C12:0), EC 2.7.8.5
   CDP-1,2-didodecanoylglycerol + Glycerol 3-phosphate → H+ + CMP + Phosphatidylglycerophosphate (didodecanoyl, n-C12:0)  (unknownCompartment1)

5. Phosphatidylglycerophosphate transport via ABC system (n-C12:0, periplasm)
   ATP + H2O + Phosphatidylglycerophosphate (didodecanoyl, n-C12:0) → H+ + ADP + Phosphate + Phosphatidylglycerophosphate (didodecanoyl, n-C12:0)  (unknownCompartment1)
   Genes: VBICanLib130745_0081

6. Phosphatidylglycerol phosphate phosphatase (n-C14:0), EC 3.1.3.27
   H2O + Phosphatidylglycerophosphate (didodecanoyl, n-C12:0) → Phosphate + Phosphatidylglycerol (didodecanoyl, n-C12:0)  (unknownCompartment1)

7. Phosphatidylserine syntase (n-C12:0), EC 2.7.8.8
   L-Serine + CDP-1,2-didodecanoylglycerol → H+ + CMP + Phosphatidylserine (didodecanoyl, n-C12:0)  (unknownCompartment1)

8. Phosphatidylserine decarboxylase (n-C12:0), EC 4.1.1.65
   H+ + Phosphatidylserine (didodecanoyl, n-C12:0) → CO2 + Phosphatidylethanolamine (didodecanoyl, n-C12:0)  (unknownCompartment1)

9. Phosphatidylethanolamine transport via ABC system (n-C12:0, periplasm)
   ATP + H2O + Phosphatidylethanolamine (didodecanoyl, n-C12:0) → H+ + ADP + Phosphate + Phosphatidylethanolamine (didodecanoyl, n-C12:0)  (unknownCompartment1)
   Genes: VBICanLib130745_0081

10. Glycerol-3-phosphate acyltransferase (C16:0), EC 2.3.1.15
   Palmitoyl-ACP (n-C16:0ACP) + Glycerol 3-phosphate → Acyl carrier protein + 1-hexadecanoyl-sn-glycerol 3-phosphate  (unknownCompartment1)
   Genes: VBICanLib130745_0719

11. 1-hexadecanoyl-sn-glycerol 3-phosphate O-acyltransferase (n-C16:0), EC 2.3.1.51
   Palmitoyl-ACP (n-C16:0ACP) + 1-hexadecanoyl-sn-glycerol 3-phosphate → Acyl carrier protein + 1,2-dihexadecanoyl-sn-glycerol 3-phosphate  (unknownCompartment1)
   Genes: VBICanLib130745_0669

12. CDP-diacylglycerol synthetase (n-C16:0), EC 2.7.7.41
   H+ + 1,2-dihexadecanoyl-sn-glycerol 3-phosphate + CTP → Diphosphate + CDP-1,2-dihexadecanoylglycerol  (unknownCompartment1)
   Genes: VBICanLib130745_0467

13. Phosphatidylglycerol synthase (n-C16:0), EC 2.7.8.5
   CDP-1,2-dihexadecanoylglycerol + Glycerol 3-phosphate → H+ + CMP + Phosphatidylglycerophosphate (dihexadecanoyl, n-C16:0)  (unknownCompartment1)

14. Phosphatidylglycerophosphate transport via ABC system (n-C16:0, periplasm)
   ATP + H2O + Phosphatidylglycerophosphate (dihexadecanoyl, n-C16:0) → H+ + ADP + Phosphate + Phosphatidylglycerophosphate (dihexadecanoyl, n-C16:0)  (unknownCompartment1)
   Genes: VBICanLib130745_0081

15. Phosphatidylglycerol phosphate phosphatase (n-C16:0), EC 3.1.3.27
   H2O + Phosphatidylglycerophosphate (dihexadecanoyl, n-C16:0) → Phosphate + Phosphatidylglycerol (dihexadecanoyl, n-C16:0)  (unknownCompartment1)

16. Phosphatidylserine syntase (n-C16:0), EC 2.7.8.8
   L-Serine + CDP-1,2-dihexadecanoylglycerol → H+ + CMP + Phosphatidylserine (dihexadecanoyl, n-C16:0)  (unknownCompartment1)

17. Phosphatidylserine decarboxylase (n-C16:0), EC 4.1.1.65
   H+ + Phosphatidylserine (dihexadecanoyl, n-C16:0) → CO2 + Phosphatidylethanolamine (dihexadecanoyl, n-C16:0)  (unknownCompartment1)

18. Phosphatidylethanolamine transport via ABC system (n-C16:0, periplasm)
   ATP + H2O + Phosphatidylethanolamine (dihexadecanoyl, n-C16:0) → H+ + ADP + Phosphate + Phosphatidylethanolamine (dihexadecanoyl, n-C16:0)  (unknownCompartment1)
   Genes: VBICanLib130745_0081

19. Glycerol-3-phosphate acyltransferase (C16:1), EC 2.3.1.15
   Cis-hexadec-9-enoyl-[acyl-carrier protein] (n-C16:1) + Glycerol 3-phosphate → Acyl carrier protein + 1-hexadec-9-enoyl-sn-glycerol 3-phosphate  (unknownCompartment1)
   Genes: VBICanLib130745_0719

20. 1-hexadec-7-enoyl-sn-glycerol 3-phosphate O-acyltransferase (n-C16:1), EC 2.3.1.51
   Cis-hexadec-9-enoyl-[acyl-carrier protein] (n-C16:1) + 1-hexadec-9-enoyl-sn-glycerol 3-phosphate → Acyl carrier protein + 1,2-dihexadec-9-enoyl-sn-glycerol 3-phosphate  (unknownCompartment1)
   Genes: VBICanLib130745_0669

21. CDP-diacylglycerol synthetase (n-C16:1), EC 2.7.7.41
   H+ + 1,2-dihexadec-9-enoyl-sn-glycerol 3-phosphate + CTP → Diphosphate + CDP-1,2-dihexadec-9-enoylglycerol  (unknownCompartment1)
   Genes: VBICanLib130745_0467

22. Phosphatidylglycerol synthase (n-C16:1), EC 2.7.8.5
   CDP-1,2-dihexadec-9-enoylglycerol + Glycerol 3-phosphate → H+ + CMP + Phosphatidylglycerophosphate (dihexadec-9-enoyl, n-C16:1)  (unknownCompartment1)

23. Phosphatidylglycerophosphate transport via ABC system (n-C16:1, periplasm)
   ATP + H2O + Phosphatidylglycerophosphate (dihexadec-9-enoyl, n-C16:1) → H+ + ADP + Phosphate + Phosphatidylglycerophosphate (dihexadec-9-enoyl, n-C16:1)  (unknownCompartment1)
   Genes: VBICanLib130745_0081

24. Phosphatidylglycerol phosphate phosphatase (n-C16:1), EC 3.1.3.27
   H2O + Phosphatidylglycerophosphate (dihexadec-9-enoyl, n-C16:1) → Phosphate + Phosphatidylglycerol (dihexadec-9-enoyl, n-C16:1)  (unknownCompartment1)

25. Phosphatidylserine syntase (n-C16:1), EC 2.7.8.8
   L-Serine + CDP-1,2-dihexadec-9-enoylglycerol → H+ + CMP + Phosphatidylserine (dihexadec-9-enoyl, n-C16:1)  (unknownCompartment1)

26. Phosphatidylserine decarboxylase (n-C16:1), EC 4.1.1.65
   H+ + Phosphatidylserine (dihexadec-9-enoyl, n-C16:1) → CO2 + Phosphatidylethanolamine (dihexadec-9enoyl, n-C16:1)  (unknownCompartment1)

27. Phosphatidylethanolamine transport via ABC system (n-C16:1, periplasm)
   ATP + H2O + Phosphatidylethanolamine (dihexadec-9enoyl, n-C16:1) → H+ + ADP + Phosphate + Phosphatidylethanolamine (dihexadec-9enoyl, n-C16:1)  (unknownCompartment1)
   Genes: VBICanLib130745_0081

28. Glycerol-3-phosphate acyltransferase (C18:0), EC 2.3.1.15
   Octadecanoyl-ACP (n-C18:0ACP) + Glycerol 3-phosphate → Acyl carrier protein + 1-octadecanoyl-sn-glycerol 3-phosphate  (unknownCompartment1)
   Genes: VBICanLib130745_0719

29. 1-octadecanoyl-sn-glycerol 3-phosphate O-acyltransferase (n-C18:0), EC 2.3.1.51
   1-octadecanoyl-sn-glycerol 3-phosphate + Octadecanoyl-ACP (n-C18:0ACP) → Acyl carrier protein + 1,2-dioctadecanoyl-sn-glycerol 3-phosphate  (unknownCompartment1)
   Genes: VBICanLib130745_0669

30. CDP-diacylglycerol synthetase (n-C18:0), EC 2.7.7.41
   H+ + 1,2-dioctadecanoyl-sn-glycerol 3-phosphate + CTP → Diphosphate + CDP-1,2-dioctadecanoylglycerol  (unknownCompartment1)
   Genes: VBICanLib130745_0467

31. Phosphatidylglycerol synthase (n-C18:0), EC 2.7.8.5
   CDP-1,2-dioctadecanoylglycerol + Glycerol 3-phosphate → H+ + CMP + Phosphatidylglycerophosphate (dioctadecanoyl, n-C18:0)  (unknownCompartment1)

32. Phosphatidylglycerophosphate transport via ABC system (n-C18:0, periplasm)
   ATP + H2O + Phosphatidylglycerophosphate (dioctadecanoyl, n-C18:0) → H+ + ADP + Phosphate + Phosphatidylglycerophosphate (dioctadecanoyl, n-C18:0)  (unknownCompartment1)
   Genes: VBICanLib130745_0081

33. Phosphatidylglycerol phosphate phosphatase (n-C18:0), EC 3.1.3.27
   H2O + Phosphatidylglycerophosphate (dioctadecanoyl, n-C18:0) → Phosphate + Phosphatidylglycerol (dioctadecanoyl, n-C18:0)  (unknownCompartment1)

34. Phosphatidylserine syntase (n-C18:0), EC 2.7.8.8
   L-Serine + CDP-1,2-dioctadecanoylglycerol → H+ + CMP + Phosphatidylserine (dioctadecanoyl, n-C18:0)  (unknownCompartment1)

35. Phosphatidylserine decarboxylase (n-C18:0), EC 4.1.1.65
   H+ + Phosphatidylserine (dioctadecanoyl, n-C18:0) → CO2 + Phosphatidylethanolamine (dioctadecanoyl, n-C18:0)  (unknownCompartment1)

36. Phosphatidylethanolamine transport via ABC system (n-C18:0, periplasm)
   ATP + H2O + Phosphatidylethanolamine (dioctadecanoyl, n-C18:0) → H+ + ADP + Phosphate + Phosphatidylethanolamine (dioctadecanoyl, n-C18:0)  (unknownCompartment1)
   Genes: VBICanLib130745_0081

37. Glycerol-3-phosphate acyltransferase (C18:1), EC 2.3.1.15
   Cis-octadec-11-enoyl-[acyl-carrier protein] (n-C18:1) + Glycerol 3-phosphate → Acyl carrier protein + 1-octadec-11-enoyl-sn-glycerol 3-phosphate  (unknownCompartment1)
   Genes: VBICanLib130745_0719

38. 1-octadec-7-enoyl-sn-glycerol 3-phosphate O-acyltransferase (n-C18:1), EC 2.3.1.51
   1-octadec-11-enoyl-sn-glycerol 3-phosphate + Cis-octadec-11-enoyl-[acyl-carrier protein] (n-C18:1) → Acyl carrier protein + 1,2-dioctadec-11-enoyl-sn-glycerol 3-phosphate  (unknownCompartment1)
   Genes: VBICanLib130745_0669

39. CDP-diacylglycerol synthetase (n-C18:1), EC 2.7.7.41
   H+ + 1,2-dioctadec-11-enoyl-sn-glycerol 3-phosphate + CTP → Diphosphate + CDP-1,2-dioctadec-11-enoylglycerol  (unknownCompartment1)
   Genes: VBICanLib130745_0467

40. Phosphatidylglycerol synthase (n-C18:1), EC 2.7.8.5
   CDP-1,2-dioctadec-11-enoylglycerol + Glycerol 3-phosphate → H+ + CMP + Phosphatidylglycerophosphate (dioctadec-11-enoyl, n-C18:1)  (unknownCompartment1)

41. Phosphatidylglycerophosphate transport via ABC system (n-C18:1, periplasm)
   ATP + H2O + Phosphatidylglycerophosphate (dioctadec-11-enoyl, n-C18:1) → H+ + ADP + Phosphate + Phosphatidylglycerophosphate (dioctadec-11-enoyl, n-C18:1)  (unknownCompartment1)
   Genes: VBICanLib130745_0081

42. Phosphatidylglycerol phosphate phosphatase (n-C18:1), EC 3.1.3.27
   H2O + Phosphatidylglycerophosphate (dioctadec-11-enoyl, n-C18:1) → Phosphate + Phosphatidylglycerol (dioctadec-11-enoyl, n-C18:1)  (unknownCompartment1)

43. Phosphatidylserine syntase (n-C18:1), EC 2.7.8.8
   L-Serine + CDP-1,2-dioctadec-11-enoylglycerol → H+ + CMP + Phosphatidylserine (dioctadec-11-enoyl, n-C18:1)  (unknownCompartment1)

44. Phosphatidylserine decarboxylase (n-C18:1), EC 4.1.1.65
   H+ + Phosphatidylserine (dioctadec-11-enoyl, n-C18:1) → CO2 + Phosphatidylethanolamine (dioctadec-11-enoyl, n-C18:1)  (unknownCompartment1)

45. Phosphatidylethanolamine transport via ABC system (n-C18:1, periplasm)
   ATP + H2O + Phosphatidylethanolamine (dioctadec-11-enoyl, n-C18:1) → H+ + ADP + Phosphate + Phosphatidylethanolamine (dioctadec-11-enoyl, n-C18:1)  (unknownCompartment1)
   Genes: VBICanLib130745_0081

46. Glycerol-3-phosphate dehydrogenase (NADP), EC 1.1.1.94
   NADP+ + Glycerol 3-phosphate ⇌ NADPH + H+ + Dihydroxyacetone phosphate  (unknownCompartment1)
   Genes: VBICanLib130745_0988

Subsystem: Glycerophospholipid Metabolism